Carbon fixation in photosynthetic organisms in Pelodictyon phaeoclathratiforme (strain DSM 5477 / BU-1)
Subsystem of Path2Models BMID000000141368, a genome-scale metabolic model of Pelodictyon phaeoclathratiforme (strain DSM 5477 / BU-1). It holds 22 reactions and 37 genes.
The model assigns no subsystems; reactions are grouped by the KEGG pathway of their KEGG reaction, so a group may be only a fragment of its pathway. Arrows are two-way because the pipeline did not curate directions.

reaction | equation | compartment | EC | gene rule | PMID
D-fructose-1,6-bisphosphate D-glyceraldehyde-3-phosphate-lyase (glycerone-phosphate-forming) | D-fructofuranose 1,6-bisphosphate(4-) <=> D-glyceraldehyde 3-phosphate + glycerone phosphate | intracellular | 4.1.2.13 | Ppha_1362 or MetaCyc_GHBF_2798_MONOMER or MetaCyc_GHBF_1390_MONOMER or MetaCyc_GHBF_2380_MONOMER | -
D-glyceraldehyde-3-phosphate:NAD+ oxidoreductase (phosphorylating) | H(+) + NADH(2-) + 3-phosphonato-D-glyceroyl phosphate(4-) <=> D-glyceraldehyde 3-phosphate + NAD(+) + phosphate | intracellular | 1.2.1.12, 1.2.1.13, 1.2.1.59 | Ppha_1091 or MetaCyc_GHBF_1110_MONOMER | -
D-glyceraldehyde-3-phosphate aldose-ketose-isomerase | glycerone phosphate <=> D-glyceraldehyde 3-phosphate | intracellular | 5.3.1.1 | Ppha_1779 or MetaCyc_GHBF_1812_MONOMER | -
Sedoheptulose-7-phosphate:D-glyceraldehyde-3-phosphate glycolaldehyde transferase | sedoheptulose 7-phosphate(2-) + D-glyceraldehyde 3-phosphate <=> D-xylulose 5-phosphate(2-) + D-ribose 5-phosphate | intracellular | 2.2.1.1 | Ppha_1173 or Ppha_1190 or MetaCyc_GHBF_1198_MONOMER or MetaCyc_GHBF_1217_MONOMER | -
D-ribose-5-phosphate aldose-ketose-isomerase | D-ribulose 5-phosphate(2-) <=> D-ribose 5-phosphate | intracellular | 5.3.1.20, 5.3.1.6 | Ppha_1359 or MetaCyc_GHBF_1387_MONOMER | -
D-Ribulose-5-phosphate 3-epimerase | D-xylulose 5-phosphate(2-) <=> D-ribulose 5-phosphate(2-) | intracellular | 5.1.3.1 | Ppha_0651 or MetaCyc_GHBF_665_MONOMER | -
D-Fructose 6-phosphate:D-glyceraldehyde-3-phosphate glycolaldehyde transferase | D-xylulose 5-phosphate(2-) + D-erythrose 4-phosphate(2-) <=> D-glyceraldehyde 3-phosphate + beta-D-fructofuranose 6-phosphate(2-) | intracellular | 2.2.1.1 | Ppha_1173 or Ppha_1190 or MetaCyc_GHBF_1198_MONOMER or MetaCyc_GHBF_1217_MONOMER | -
D-Xylulose 5-phosphate D-glyceraldehyde-3-phosphate-lyase (adding phosphate; acetyl-phosphate-forming) | H2O + acetyl phosphate(2-) + D-glyceraldehyde 3-phosphate <=> D-xylulose 5-phosphate(2-) + phosphate | intracellular | 4.1.2.22, 4.1.2.9 | Ppha_1914 or MetaCyc_GHBF_1953_MONOMER | -
D-glyceraldehyde-3-phosphate:NADP+ oxidoreductase (phosphorylating) | H(+) + 3-phosphonato-D-glyceroyl phosphate(4-) + NADPH <=> NADP(+) + D-glyceraldehyde 3-phosphate + phosphate | intracellular | 1.2.1.13, 1.2.1.59 | Ppha_1091 | -
(S)-malate:NADP+ oxidoreductase | H(+) + oxaloacetate + NADPH <=> NADP(+) + (S)-malate | intracellular | 1.1.1.299, 1.1.1.82 | Ppha_1029 or MetaCyc_GHBF_1048_MONOMER | -
(S)-malate:NAD+ oxidoreductase | H(+) + NADH(2-) + oxaloacetate <=> NAD(+) + (S)-malate | intracellular | 1.1.1.299, 1.1.1.37, 1.1.1.38 | Ppha_1029 or MetaCyc_GHBF_1826_MONOMER | -
(S)-malate:NAD+ oxidoreductase (decarboxylating) | NAD(+) + (S)-malate <=> NADH(2-) + CO(2) + pyruvate | intracellular | 1.1.1.38, 1.1.1.39, 1.1.1.40, 4.1.1.3 | Ppha_1089 or MetaCyc_GHBF_1048_MONOMER or MetaCyc_GHBF_1108_MONOMER | -
phosphate:oxaloacetate carboxy-lyase (adding phosphate;phosphoenolpyruvate-forming) | H(+) + oxaloacetate + phosphate <=> CO(2) + H2O + phosphoenolpyruvate | intracellular | 4.1.1.31 | Ppha_0683 or Ppha_0050 | -
3-phospho-D-glycerate carboxy-lyase (dimerizing; D-ribulose-1,5-bisphosphate-forming) | 2 H(+) + 2 3-phospho-D-glycerate <=> D-ribulose 1,5-bisphosphate(4-) + CO(2) + H2O | intracellular | 4.1.1.39 | Ppha_2334 | -
ATP:oxaloacetate carboxy-lyase (transphosphorylating;phosphoenolpyruvate-forming) | CO(2) + ADP + phosphoenolpyruvate <=> ATP + oxaloacetate | intracellular | 4.1.1.49 | Ppha_0050 or Ppha_0683 | -
L-Aspartate:2-oxoglutarate aminotransferase | oxaloacetate + L-glutamate <=> 2-oxoglutarate + L-aspartate(1-) | intracellular | 2.6.1.1 | Ppha_1193 or MetaCyc_GHBF_1336_MONOMER | -
L-Alanine:2-oxoglutarate aminotransferase | pyruvate + L-glutamate <=> 2-oxoglutarate + L-alanine zwitterion | intracellular | 2.6.1.2 | Ppha_2150 or Ppha_1193 | -
(S)-Malate:NADP+ oxidoreductase(oxaloacetate-decarboxylating) | CO(2) + pyruvate + NADPH <=> NADP(+) + (S)-malate | intracellular | 1.1.1.38, 1.1.1.39, 1.1.1.40, 4.1.1.3 | MetaCyc_GHBF_1048_MONOMER | -
ATP:pyruvate,phosphate phosphotransferase | pyruvate + ATP + phosphate <=> H(+) + diphosphate(3-) + AMP + phosphoenolpyruvate | intracellular | 2.7.9.1 | Ppha_0629 or MetaCyc_GHBF_643_MONOMER | -
D-Fructose-1,6-bisphosphate 1-phosphohydrolase | H2O + D-fructofuranose 1,6-bisphosphate(4-) <=> beta-D-fructofuranose 6-phosphate(2-) + phosphate | intracellular | 3.1.3.11 | Ppha_2207 or Ppha_0717 or Ppha_1461 or MetaCyc_GHBF_2251_MONOMER | -
Sedoheptulose 1,7-bisphosphate D-glyceraldehyde-3-phosphate-lyase | D-erythrose 4-phosphate(2-) + glycerone phosphate <=> sedoheptulose 1,7-bisphosphate(4-) | intracellular | 4.1.2.-, 4.1.2.13 | Ppha_1362 | -
ATP:3-phospho-D-glycerate 1-phosphotransferase | 3-phosphonato-D-glyceroyl phosphate(4-) + ADP <=> 3-phospho-D-glycerate + ATP | intracellular | 2.7.2.3 | Ppha_2906 or MetaCyc_GHBF_2960_MONOMER | -

Genes: Ppha_1362, MetaCyc_GHBF_2798_MONOMER, MetaCyc_GHBF_1390_MONOMER, MetaCyc_GHBF_2380_MONOMER, Ppha_1091, MetaCyc_GHBF_1110_MONOMER, Ppha_1779, MetaCyc_GHBF_1812_MONOMER, Ppha_2207, Ppha_0717, Ppha_1461, MetaCyc_GHBF_2251_MONOMER, Ppha_2906, MetaCyc_GHBF_2960_MONOMER, Ppha_1029, MetaCyc_GHBF_1826_MONOMER, Ppha_1173, Ppha_1190, MetaCyc_GHBF_1198_MONOMER, MetaCyc_GHBF_1217_MONOMER, Ppha_1359, MetaCyc_GHBF_1387_MONOMER, Ppha_0651, MetaCyc_GHBF_665_MONOMER, Ppha_1914, MetaCyc_GHBF_1953_MONOMER, Ppha_1193, MetaCyc_GHBF_1336_MONOMER, Ppha_0683, Ppha_0050, Ppha_0629, MetaCyc_GHBF_643_MONOMER, Ppha_1089, MetaCyc_GHBF_1048_MONOMER, MetaCyc_GHBF_1108_MONOMER, Ppha_2334, Ppha_2150